Heavy Metal Tolerance in an organism or community that the file does not name
Subsystem of SRR9206461.asm1 (Gibbons-Lab/2021_microbiome_course_data), a genome-scale metabolic model of an organism or community that the file does not name. It holds 4 reactions and 2 genes.
The model file names no subsystems; reactions are grouped by the subsystem or pathway that their identifiers have in BiGG, VMH, KEGG or MetaCyc, so a group may be only a fragment of its pathway.

1. Cadmium  Cd2  transport out via proton antiport  cytosolexternal
   Cadmium [cytosol] + H+ [periplasm] -> Cadmium [extracellular space] + H+ [cytosol]
   Genes: k141_62_54

2. Cadmium  Cd2  transport out via proton antiport  periplasmexternal
   Cadmium [periplasm] + H+ [periplasm] -> Cadmium [extracellular space] + H+ [cytosol]
   Genes: k141_62_54

3. Zinc  Zn2  transport out via proton antiport  cytosolexternal
   H+ [periplasm] + Zinc [cytosol] -> H+ [cytosol] + Zinc [extracellular space]
   Genes: k141_62_54 or k141_68_4

4. Zinc  Zn2  transport out via proton antiport  periplasmexternal
   H+ [periplasm] + Zinc [periplasm] -> H+ [cytosol] + Zinc [extracellular space]
   Genes: k141_62_54 or k141_68_4

Genes: k141_62_54, k141_68_4